Path2Models BMID000000141998: Lysine degradation
Organism: Drosophila melanogaster
40 reactions and 42 genes.
The model assigns no subsystems; reactions are grouped by the KEGG pathway of their KEGG reaction, so a group may be only a fragment of its pathway. Arrows are two-way because the pipeline did not curate directions.

1. (S)-3-Hydroxybutanoyl-CoA hydro-lyase (MNXR1863_i), EC 4.2.1.-, 4.2.1.116, 4.2.1.17, 4.2.1.55
   H2O + crotonoyl-CoA(4-) <=> (S)-3-hydroxybutanoyl-CoA(4-)  (intracellular)
   Genes: Mtpalpha [Dmel_CG4389] or Echs1 [Dmel_CG6543]

2. Acetyl-CoA:acetyl-CoA C-acetyltransferase (MNXR341_i), EC 2.3.1.16, 2.3.1.9
   CoA + acetoacetyl-CoA(4-) <=> 2 acetyl-CoA(4-)  (intracellular)
   Genes: Acat1 [Dmel_CG10932] or Acat2 [Dmel_CG9149]

3. acetyl-CoA:L-lysine N6-acetyltransferase (MNXR13629_i), EC 2.3.1.-, 2.3.1.32
   H(+) + CoA + N(6)-acetyl-L-lysine zwitterion <=> acetyl-CoA(4-) + L-lysinium(1+)  (intracellular)
   Genes: MetaCyc_FBGN0014340_MONOMER

4. N6-(L-1,3-Dicarboxypropyl)-L-lysine:NADP+ oxidoreductase (L-lysine-forming) (MNXR4762_i), EC 1.5.1.7, 1.5.1.8
   H2O + L-saccharopine + NADP(+) <=> H(+) + 2-oxoglutarate + NADPH + L-lysinium(1+)  (intracellular)
   Genes: LKRSDH [Dmel_CG7144]

5. 4-Trimethylammoniobutanoate,2-oxoglutarate:oxygen oxidoreductase (3-hydroxylating) (MNXR33463_i), EC 1.14.11.1
   CO(2) + succinate(2-) + carnitine <=> 2-oxoglutarate + dioxygen + 4-(trimethylammonio)butanoate  (intracellular)
   Genes: CG10814 [Dmel_CG10814] or Tmlh [Dmel_CG4335] or CG5321 [Dmel_CG5321]

6. 4-Trimethylammoniobutanal:NAD+ 1-oxidoreductase (MNXR6959_i), EC 1.2.1.3, 1.2.1.47
   H2O + NAD(+) + 4-trimethylammoniobutanal <=> 2 H(+) + NADH(2-) + 4-(trimethylammonio)butanoate  (intracellular)
   Genes: CG31075 [Dmel_CG31075] or Aldh [Dmel_CG3752] or Aldh7A1 [Dmel_CG9629]

7. N6-(L-1,3-Dicarboxypropyl)-L-lysine:NAD+ oxidoreductase (MNXR32776_i), EC 1.5.1.9
   H2O + L-saccharopine + NAD(+) <=> H(+) + NADH(2-) + allysine zwitterion + L-glutamate  (intracellular)
   Genes: LKRSDH [Dmel_CG7144]

8. L-2-Aminoadipate-6-semialdehyde:NAD+ 6-oxidoreductase (MNXR321_i), EC 1.2.1.-, 1.2.1.31
   H2O + allysine zwitterion + NAD(+) <=> 2 H(+) + NADH(2-) + L-2-aminoadipate  (intracellular)
   Genes: Aldh7A1 [Dmel_CG9629]

9. L-2-Aminoadipate-6-semialdehyde:NADP+ 6-oxidoreductase (MNXR5503_i), EC 1.2.1.31
   H2O + allysine zwitterion + NADP(+) <=> 2 H(+) + L-2-aminoadipate + NADPH  (intracellular)
   Genes: Aldh7A1 [Dmel_CG9629]

10. L-2-aminoadipate:2-oxoglutarate aminotransferase (MNXR30562_i), EC 2.6.1.39
   2-oxoglutarate + L-2-aminoadipate <=> 2-oxoadipate(2-) + L-glutamate  (intracellular)

11. 2-Oxoadipate:lipoamde 2-oxidoreductase(decarboxylating and acceptor-succinylating) (MNXR48472_i), EC 1.2.4.2
   2 H(+) + 2-oxoadipate(2-) + Enzyme N6-(lipoyl)lysine <=> CO(2) + [Dihydrolipoyllysine-residue succinyltransferase] S-glutaryldihydrolipoyllysine  (intracellular)
   Genes: Ogdh [Dmel_CG11661] or CG33791 [Dmel_CG33791]

12. Glutaryl-CoA:dihydrolipoamide S-succinyltransferase (MNXR15077_i), EC 2.3.1.61
   dihydrolipoylprotein + glutaryl-CoA(5-) <=> CoA + [Dihydrolipoyllysine-residue succinyltransferase] S-glutaryldihydrolipoyllysine  (intracellular)
   Genes: CG5214 [Dmel_CG5214]

13. Protein lysine,2-oxoglutarate:oxygen oxidoreductase (5-hydroxylating) (MNXR59482_i), EC 1.14.11.4
   CO(2) + H2O + succinate(2-) + a [procollagen]-5-hydroxy-L-lysine <=> 2-oxoglutarate + dioxygen + Protein lysine  (intracellular)
   Genes: Plod [Dmel_CG6199]

14. N6-(L-1,3-Dicarboxypropyl)-L-lysine:NAD+ oxidoreductase (L-lysine-forming) (MNXR4761_i), EC 1.5.1.7
   H2O + L-saccharopine + NAD(+) <=> H(+) + NADH(2-) + 2-oxoglutarate + L-lysinium(1+)  (intracellular)
   Genes: LKRSDH [Dmel_CG7144] or MetaCyc_FBGN0025687_MONOMER

15. 5-Aminopentanoate:2-oxoglutarate aminotransferase (MNXR30727_i), EC 2.6.1.48
   5-oxopentanoate + L-glutamate <=> 2-oxoglutarate + 5-aminopentanoate  (intracellular)

16. 5-Aminopentanamide amidohydrolase (MNXR739_i), EC 3.5.1.30
   H2O + 5-ammoniopentanamide <=> NH4(+) + 5-aminopentanoate  (intracellular)

17. 5-Acetamidopentanoate amidohydrolase (MNXR15008_i), EC 3.5.1.-, 3.5.1.63
   H2O + 5-acetamidovalerate <=> acetate + 5-aminopentanoate  (intracellular)

18. L-lysine:oxygen 2-oxidoreductase (deaminating) (MNXR3351_i), EC 1.4.3.14
   H2O + dioxygen + L-lysinium(1+) <=> NH4(+) + hydrogen peroxide + 6-amino-2-oxohexanoic acid zwitterion  (intracellular)

19. R04175 (MNXR732_i)
   H(+) + H2O + 1-piperideine-2-carboxylate <=> 6-amino-2-oxohexanoic acid zwitterion  (intracellular)

20. L-erythro-3,5-diaminohexanoate:NAD+ oxidoreductase (deaminating) (MNXR7279_i), EC 1.4.1.11, 1.4.1.-
   H(+) + NADH(2-) + NH4(+) + (5S)-5-amino-3-oxohexanoic acid zwitterion <=> (3S,5S)-3,5-diammoniohexanoate + H2O + NAD(+)  (intracellular)

21. (3S)-3,6-Diaminohexanoate 5,6-aminomutase (MNXR6765_i), EC 5.4.3.3
   (3S)-3,6-diammoniohexanoate <=> (3S,5S)-3,5-diammoniohexanoate  (intracellular)

22. Butanoyl-CoA:(acceptor) 2,3-oxidoreductase (MNXR410_i), EC 1.3.1.44, 1.3.8.1, 1.3.99.2
   H(+) + NADH(2-) + crotonoyl-CoA(4-) <=> butanoyl-CoA + NAD(+)  (intracellular)
   Genes: Arc42 [Dmel_CG4703] or Mcad [Dmel_CG12262] or CG17544 [Dmel_CG17544] or CG3902 [Dmel_CG3902] or CG4586 [Dmel_CG4586] or ACOX1 [Dmel_CG5009] or Acox3 [Dmel_CG9527] or Acox57D-p [Dmel_CG9707] or Acox57D-d [Dmel_CG9709]

23. R04142 (MNXR15571_i), EC 1.1.1.-, 1.2.4.-
   H2O + 2-keto-6-acetamidocaproate + NAD(+) <=> H(+) + NADH(2-) + CO(2) + 5-acetamidovalerate  (intracellular)

24. Glutaryl-CoA:(acceptor) 2,3-oxidoreductase (decarboxylating) (MNXR58248_i), EC 1.3.8.6, 1.3.99.7
   CO(2) + crotonoyl-CoA(4-) + a reduced electron-transfer flavoprotein <=> Electron-transferring flavoprotein + glutaryl-CoA(5-)  (intracellular)
   Genes: CG9547 [Dmel_CG9547]

25. L-Lysine:oxygen 2-oxidoreductase (decarboxylating) (MNXR3347_i), EC 1.13.12.2
   dioxygen + L-lysinium(1+) <=> CO(2) + H2O + 5-ammoniopentanamide  (intracellular)

26. N6,N6,N6-Trimethyl-L-lysine,2-oxoglutarate:oxygen oxidoreductase (3-hydroxylating) (MNXR5104_i), EC 1.14.11.8
   CO(2) + succinate(2-) + 3-hydroxy-N(6),N(6),N(6)-trimethyl-L-lysine zwitterion <=> N(6),N(6),N(6)-trimethyl-L-lysine + 2-oxoglutarate + dioxygen  (intracellular)
   Genes: MetaCyc_FBGN0038795_MONOMER

27. N6-Acetyl-L-lysine:2-oxoglutarate aminotransferase (MNXR32675_i), EC 2.6.1.-, 2.6.1.39, 2.6.1.65
   N(6)-acetyl-L-lysine zwitterion + 2-oxoglutarate <=> 2-keto-6-acetamidocaproate + L-glutamate  (intracellular)

28. N6-(L-1,3-Dicarboxypropyl)-L-lysine:NADP+ oxidoreductase (MNXR32358_i), EC 1.5.1.10, 1.5.1.9
   H2O + L-saccharopine + NADP(+) <=> H(+) + allysine zwitterion + NADPH + L-glutamate  (intracellular)
   Genes: LKRSDH [Dmel_CG7144]

29. L-lysine carboxy-lyase (cadaverine-forming) (MNXR3346_i), EC 4.1.1.18
   H(+) + L-lysinium(1+) <=> CO(2) + cadaverine  (intracellular)

30. glutarate-semialdehyde:NAD+ oxidoreductase (MNXR4009_i), EC 1.2.1.20
   2 H(+) + NADH(2-) + glutarate(2-) <=> 5-oxopentanoate + H2O + NAD(+)  (intracellular)

31. L-3-Aminobutyryl-CoA ammonia-lyase (MNXR8615_i), EC 4.3.1.14
   NH4(+) + crotonoyl-CoA(4-) <=> L-3-aminobutanoyl-CoA(3-)  (intracellular)

32. Acetyl-phosphate:L-lysine N6-acetyltransferase (MNXR5852_i), EC 2.3.1.32
   H(+) + N(6)-acetyl-L-lysine zwitterion + phosphate <=> acetyl phosphate(2-) + L-lysinium(1+)  (intracellular)
   Genes: MetaCyc_FBGN0014340_MONOMER

33. L-Lysine 2,3-aminomutase (MNXR3345_i), EC 5.4.3.2
   L-lysinium(1+) <=> (3S)-3,6-diammoniohexanoate  (intracellular)

34. lysine racemase (MNXR3352_i), EC 5.1.1.5, 5.1.1.9
   L-lysinium(1+) <=> D-lysinium(1+)  (intracellular)

35. R03875 (MNXR59554_i), EC 2.1.1.43, 2.1.1.59, 2.1.1.60
   H(+) + S-adenosyl-L-homocysteine + Protein N6-methyl-L-lysine <=> S-adenosyl-L-methionine + Protein lysine  (intracellular)
   Genes: egg [Dmel_CG12196] or Hmt4-20 [Dmel_CG13363] or Set2 [Dmel_CG1716] or G9a [Dmel_CG2995] or Set8 [Dmel_CG3307] or trr [Dmel_CG3848] or Set1 [Dmel_CG40351] or gpp [Dmel_CG42803] or CG4565 [Dmel_CG4565] or NSD [Dmel_CG4976] or Su(var)3-9 [Dmel_CG6476] or trx [Dmel_CG8651] or ash1 [Dmel_CG8887]

36. S-adenosyl-L-methionine:cytochrome-c-L-lysine N6-methyltransferase (MNXR59727_i), EC 2.1.1.43, 2.1.1.59, 2.1.1.60
   S-adenosyl-L-homocysteine + protein N6,N6-dimethyl-L-lysine <=> S-adenosyl-L-methionine + Protein N6-methyl-L-lysine  (intracellular)
   Genes: egg [Dmel_CG12196] or Hmt4-20 [Dmel_CG13363] or Set2 [Dmel_CG1716] or G9a [Dmel_CG2995] or Set8 [Dmel_CG3307] or trr [Dmel_CG3848] or Set1 [Dmel_CG40351] or gpp [Dmel_CG42803] or CG4565 [Dmel_CG4565] or NSD [Dmel_CG4976] or Su(var)3-9 [Dmel_CG6476] or trx [Dmel_CG8651] or ash1 [Dmel_CG8887]

37. S-adenosyl-L-methionine:cytochrome-c-L-lysine N6-methyltransferase (MNXR3350_i), EC 2.1.1.43, 2.1.1.59, 2.1.1.60
   S-adenosyl-L-homocysteine + Protein N6,N6,N6-trimethyl-L-lysine <=> S-adenosyl-L-methionine + protein N6,N6-dimethyl-L-lysine  (intracellular)
   Genes: egg [Dmel_CG12196] or Hmt4-20 [Dmel_CG13363] or Set2 [Dmel_CG1716] or G9a [Dmel_CG2995] or Set8 [Dmel_CG3307] or trr [Dmel_CG3848] or Set1 [Dmel_CG40351] or gpp [Dmel_CG42803] or CG4565 [Dmel_CG4565] or NSD [Dmel_CG4976] or Su(var)3-9 [Dmel_CG6476] or trx [Dmel_CG8651] or ash1 [Dmel_CG8887]

38. UDPgalactose:procollagen-5-hydroxy-L-lysine D-galactosyltransferase (MNXR59483_i), EC 2.4.1.50
   H(+) + UDP + procollagen 5-(D-galactosyloxy)-L-lysine <=> UDP-alpha-D-galactose + a [procollagen]-5-hydroxy-L-lysine  (intracellular)
   Genes: CG31915 [Dmel_CG31915]

39. R03284 (MNXR2620_i), EC 2.1.2.1, 4.1.2.-
   glycine + 4-trimethylammoniobutanal <=> 3-hydroxy-N(6),N(6),N(6)-trimethyl-L-lysine zwitterion  (intracellular)

40. L-Pipecolate:NADP+ 2-oxidoreductase (MNXR22_i), EC 1.5.1.1, 1.5.1.21
   2 H(+) + NADPH + 1-piperideine-2-carboxylate <=> NADP(+) + L-pipecolate  (intracellular)